1234 (emmaatlls/git_repository_emma): Xenobiotic tolerance
Organism: an organism or community that the file does not name
11 reactions and 7 genes.
The model file names no subsystems; reactions are grouped by the subsystem or pathway that their identifiers have in BiGG, VMH, KEGG or MetaCyc, so a group may be only a fragment of its pathway.

- H+ + 2 NADPH + 2 4 6 Trinitrotoluene -> 4 Hydroxylamino 2 6 dinitrotoluene + H2O + 2 NADP+ in the cytosol. TNT nitroreductase 4 Hydroxylamino 2 6 dinitrotoluene, encoded by ECPGAH_01681 or ECPGAH_01918 or ECPGAH_03296 or ECPGAH_05238.
- 4 Hydroxylamino 2 6 dinitrotoluene + 2 4 6 trinitrotoluene Meisenheimer dihydride complex -> N N bis 3 5 dinitrotolyl amine + H2O + Nitrite in the cytosol. 2 4 6 dinitrotoluene meisenheimer dihydrideTNT derived hydroxylamines condensation, spontaneous (no gene).
- N N bis 3 5 dinitrotolyl amine [cytosol] + H+ [periplasm] -> N N bis 3 5 dinitrotolyl amine [extracellular space] + H+ [cytosol]. N N bis 3 5 dinitrotolyl  amine extrusion pump, encoded by ECPGAH_01887 and ECPGAH_03767 and ECPGAH_03768.
- H+ + 2 NADH + 2 4 6 Trinitrotoluene -> 4 Hydroxylamino 2 6 dinitrotoluene + H2O + 2 NAD+ in the cytosol. TNT nitroreductase 4 Hydroxylamino 2 6 dinitrotoluene, encoded by ECPGAH_03296.
- H+ + 2 NADPH + 2 4 6 Trinitrotoluene -> 2 Hydroxylamino 4 6 dinitrotoluene + H2O + 2 NADP+ in the cytosol. TNT nitroreductase 2 Hydroxylamino 4 6 dinitrotoluene, encoded by ECPGAH_01681 or ECPGAH_01918 or ECPGAH_03296.
- 2 Hydroxylamino 4 6 dinitrotoluene + 2 4 6 trinitrotoluene Meisenheimer dihydride complex -> N 2 methyl 3 5 dinitrophenyl 4 methyl 3 5 dinitroaniline + H2O + Nitrite in the cytosol. 2 4 6 dinitrotoluene meisenheimer dihydrideTNT derived hydroxylamines condensation, spontaneous (no gene).
- N 2 methyl 3 5 dinitrophenyl 4 methyl 3 5 dinitroaniline [cytosol] + H+ [periplasm] -> N 2 methyl 3 5 dinitrophenyl 4 methyl 3 5 dinitroaniline [extracellular space] + H+ [cytosol]. N  2 methyl 3 5 dinitrophenyl  4 methyl 3 5 dinitroaniline extrusion pump, encoded by ECPGAH_01887 and ECPGAH_03767 and ECPGAH_03768.
- H+ + 2 NADH + 2 4 6 Trinitrotoluene -> 2 Hydroxylamino 4 6 dinitrotoluene + H2O + 2 NAD+ in the cytosol. TNT nitroreductase 2 Hydroxylamino 4 6 dinitrotoluene, encoded by ECPGAH_03296.
- H+ + NADPH + 2 2 4 6 Trinitrotoluene -> NADP+ + 2 2 4 6 Trinitrotoluene Meisenheimer monohydride complex in the cytosol. TNT nitroreductase Meisenheimer monohydride complex forming, encoded by ECPGAH_03296.
- H+ + NADPH + 2 2 4 6 Trinitrotoluene Meisenheimer monohydride complex -> NADP+ + 2 2 4 6 trinitrotoluene Meisenheimer dihydride complex in the cytosol. TNT nitroreductase Meisenheimer dihydride complex forming, encoded by ECPGAH_03296.
- H+ [periplasm] + 2 4 6 Trinitrotoluene [cytosol] -> H+ [cytosol] + 2 4 6 Trinitrotoluene [extracellular space]. 2 4 6 trinitrotoluene extrusion pump, encoded by ECPGAH_01887 and ECPGAH_03767 and ECPGAH_03768.